# Streptomycin biosynthesis - Escherichia coli O17:K52:H18 UMN026 (ExPEC)
KEGG pathway eum00521
Organism: Escherichia coli O17:K52:H18 UMN026 (ExPEC) (Prokaryotes > Bacteria > Enterobacteria > Escherichia)
Derived from the reference map by orthology, which does not show that the pathway is active here.
Class: Metabolism > Biosynthesis of other secondary metabolites

[dTDP-L-Rha biosynthesis, Glc-1P => dTDP-L-Rha (module M00793, partly present)]
1) D-Glucose 1-phosphate => dTDP-glucose. dTTP + D-Glucose 1-phosphate <=> Diphosphate + dTDP-glucose (R02328, EC 2.7.7.24). Catalysed by glucose-1-phosphate thymidylyltransferase: rffH (ECUMN_4314).
2) dTDP-glucose => dTDP-4-oxo-6-deoxy-D-glucose. dTDP-glucose <=> dTDP-4-oxo-6-deoxy-D-glucose + H2O (R06513, EC 4.2.1.46). Catalysed by dTDP-glucose 4,6-dehydratase: rffG (ECUMN_4313).
3) dTDP-4-oxo-6-deoxy-D-glucose => dTDP-4-dehydro-beta-L-rhamnose. Reaction R06514. No gene is listed for this step.
4) dTDP-4-dehydro-beta-L-rhamnose => dTDP-L-rhamnose. Reaction R02777. No gene is listed for this step.

[Further reactions]
* D-Glucose 1-phosphate <=> D-Glucose 6-phosphate (R08639, EC 5.4.2.2). Catalysed by phosphoglucomutase: pgm (ECUMN_0774).
* 1D-myo-Inositol 3-phosphate => myo-Inositol. 1D-myo-Inositol 3-phosphate + H2O <=> myo-Inositol + Orthophosphate (R01187, EC 3.1.3.25). Catalysed by myo-inositol-1(or 4)-monophosphatase: suhB (ECUMN_2853).
* D-Glucose => D-Glucose 6-phosphate. ATP + D-Glucose <=> ADP + D-Glucose 6-phosphate (R00299, EC 2.7.1.2). Catalysed by glucokinase: glk (ECUMN_2718).
